Cardiolipin Biosynthesis CL(22:5(7Z,10Z,13Z,16Z,19Z)/22:5(7Z,10Z,13Z,16Z,19Z)/22:5(7Z,10Z,13Z,16Z,19Z)/22:5(7Z,10Z,13Z,16Z,19Z)) (SMP0080330, PW081346)

Organism: Bos taurus
Category: Metabolite Pathway / Metabolic
Propagated by homology from SMP0030134

Description:
Cardiolipin (CL) is an important component of the inner mitochondrial membrane where it constitutes about 20% of the total lipid composition. It is essential for the optimal function of numerous enzymes that are involved in mitochondrial energy metabolism. (Wikipedia) Cardiolipin biosynthesis occurs mainly in the mitochondria, but there also exists an alternative synthesis route for CDP-diacylglycerol that takes place in the endoplasmic reticulum. This second route may supplement this pathway. All membrane-localized enzymes are coloured dark green in the image. First, dihydroxyacetone phosphate (or glycerone phosphate) from glycolysis is used by the cytosolic enzyme glycerol-3-phosphate dehydrogenase [NAD(+)] to synthesize sn-glycerol 3-phosphate. Second, the mitochondrial outer membrane enzyme glycerol-3-phosphate acyltransferase esterifies an acyl-group to the sn-1 position of sn-glycerol 3-phosphate to form 1-acyl-sn-glycerol 3-phosphate (lysophosphatidic acid or LPA). Third, the enzyme 1-acyl-sn-glycerol-3-phosphate acyltransferase converts LPA into phosphatidic acid (PA or 1,2-diacyl-sn-glycerol 3-phosphate) by esterifying an acyl-group to the sn-2 position of the glycerol backbone. PA is then transferred to the inner mitochondrial membrane to continue cardiolipin synthesis. Fourth, magnesium-dependent phosphatidate cytidylyltransferase catalyzes the conversion of PA into CDP-diacylglycerol. Fifth, CDP-diacylglycerol--glycerol-3-phosphate 3-phosphatidyltransferase synthesizes phosphatidylglycerophosphate (PGP). Sixth, phosphatidylglycerophosphatase and protein-tyrosine phosphatase dephosphorylates PGP to form phosphatidylglycerol (PG). Last, cardiolipin synthase catalyzes the synthesis of cardiolipin by transferring a phosphatidyl group from a second CDP-diacylglycerol to PG. It requires a divalent metal cation cofactor.

Steps:
1. NADH + Dihydroxyacetone phosphate + Hydrogen Ion => NAD + Glycerol 3-phosphate; catalysed by Glycerol-3-phosphate dehydrogenase [NAD(+)], cytoplasmic (GPD1)
2. Clupanodonoyl-CoA + Glycerol 3-phosphate => Coenzyme A + LPA(22:5(7Z,10Z,13Z,16Z,19Z)/0:0); catalysed by Dihydroxyacetone phosphate acyltransferase (GNPAT)
3. Clupanodonoyl-CoA + LPA(22:5(7Z,10Z,13Z,16Z,19Z)/0:0) => Coenzyme A + PA(22:5(7Z,10Z,13Z,16Z,19Z)/22:5(7Z,10Z,13Z,16Z,19Z)); catalysed by 1-acyl-sn-glycerol-3-phosphate acyltransferase delta (AGPAT4)
4. Transport: PA(22:5(7Z,10Z,13Z,16Z,19Z)/22:5(7Z,10Z,13Z,16Z,19Z)) [Mitochondrial Outer Membrane] => PA(22:5(7Z,10Z,13Z,16Z,19Z)/22:5(7Z,10Z,13Z,16Z,19Z)) [Mitochondrial Inner Membrane]
5. Cytidine triphosphate + PA(22:5(7Z,10Z,13Z,16Z,19Z)/22:5(7Z,10Z,13Z,16Z,19Z)) => CDP-DG(22:5(7Z,10Z,13Z,16Z,19Z)/22:5(7Z,10Z,13Z,16Z,19Z)) + Pyrophosphate; catalysed by Phosphatidate cytidylyltransferase 2 (CDS2); EC 2.7.7.41
6. CDP-DG(22:5(7Z,10Z,13Z,16Z,19Z)/22:5(7Z,10Z,13Z,16Z,19Z)) + Glycerol 3-phosphate => Cytidine monophosphate + PGP(22:5(7Z,10Z,13Z,16Z,19Z)/22:5(7Z,10Z,13Z,16Z,19Z)); catalysed by CDP-diacylglycerol--glycerol-3-phosphate 3-phosphatidyltransferase, mitochondrial (PGS1); EC 2.7.8.5
7. Water + PGP(22:5(7Z,10Z,13Z,16Z,19Z)/22:5(7Z,10Z,13Z,16Z,19Z)) => PG(22:5(7Z,10Z,13Z,16Z,19Z)/22:5(7Z,10Z,13Z,16Z,19Z)) + Phosphate; catalysed by Protein tyrosine phosphatase, mitochondrial 1 (PTPMT1)
8. CDP-DG(22:5(7Z,10Z,13Z,16Z,19Z)/22:5(7Z,10Z,13Z,16Z,19Z)) + PG(22:5(7Z,10Z,13Z,16Z,19Z)/22:5(7Z,10Z,13Z,16Z,19Z)) => Cytidine monophosphate + CL(22:5(7Z,10Z,13Z,16Z,19Z)/22:5(7Z,10Z,13Z,16Z,19Z)/22:5(7Z,10Z,13Z,16Z,19Z)/22:5(7Z,10Z,13Z,16Z,19Z)); catalysed by CRLS1 protein (CRLS1)

Linked pathways:
Glycolysis via Dihydroxyacetone phosphate

Proteins:
Glycerol-3-phosphate dehydrogenase [NAD(+)], cytoplasmic (GPD1, Q5EA88); Phosphatidate cytidylyltransferase 2 (CDS2, A0JNC1); Dihydroxyacetone phosphate acyltransferase (GNPAT, A4IF87); CDP-diacylglycerol--glycerol-3-phosphate 3-phosphatidyltransferase, mitochondrial (PGS1, Q2KJ28); CRLS1 protein (CRLS1, A5PJS7); Protein tyrosine phosphatase, mitochondrial 1 (PTPMT1, Q2NKZ7); 1-acyl-sn-glycerol-3-phosphate acyltransferase delta (AGPAT4, Q5E9R2)

Metabolites:
CDP-DG(22:5(7Z,10Z,13Z,16Z,19Z)/22:5(7Z,10Z,13Z,16Z,19Z)); CL(22:5(7Z,10Z,13Z,16Z,19Z)/22:5(7Z,10Z,13Z,16Z,19Z)/22:5(7Z,10Z,13Z,16Z,19Z)/22:5(7Z,10Z,13Z,16Z,19Z)); Clupanodonoyl-CoA; Coenzyme A; Cytidine monophosphate; Cytidine triphosphate; Dihydroxyacetone phosphate; Glycerol 3-phosphate; Hydrogen Ion; LPA(22:5(7Z,10Z,13Z,16Z,19Z)/0:0); NAD; NADH; PA(22:5(7Z,10Z,13Z,16Z,19Z)/22:5(7Z,10Z,13Z,16Z,19Z)); PG(22:5(7Z,10Z,13Z,16Z,19Z)/22:5(7Z,10Z,13Z,16Z,19Z)); PGP(22:5(7Z,10Z,13Z,16Z,19Z)/22:5(7Z,10Z,13Z,16Z,19Z)); Phosphate; Pyrophosphate; Water

References:
PMID 22409430, PMID 16305752, PMID 19393038